GCA_010120595.1 (dienerlab/2026_strain_course): 2,5-xylenol and 3,5-xylenol degradation
Organism: an organism or community that the file does not name
7 reactions and 2 genes.

reaction | equation | compartment | EC | gene rule | PMID
4-Hydroxybenzaldehyde:NADP+ oxidoreductase | H2O + NADP + p-Hydroxybenzaldehyde <-> 2 H+ + NADPH + 4-Hydroxybenzoate | cytosol | 1.2.1.96 | CP038020_1_1807 | -
(R)-2-Methylmalate hydro-lyase | D-Citramalate <-> H2O + Citraconate | cytosol | 4.2.1.35 | CP038020_1_1731 | -
p-Methylbenzaldehyde:NADP+ oxidoreductase | H2O + NADP + p-Tolualdehyde <-> 2 H+ + NADPH + Toluate | cytosol | 1.2.1.28 | - | -
Benzaldehyde dehydrogenase | H2O + NAD + p-Tolualdehyde <-> 2 H+ + NADH + Toluate | cytosol | 1.2.1.28 | - | -
rxn03934 | H2O + NADP + o-Tolualdehyde <-> 2 H+ + NADPH + o-Toluate | cytosol | 1.2.1.28 | - | -
rxn03935 | H2O + NADP + m-Tolualdehyde <-> 2 H+ + NADPH + m-toluate | cytosol | 1.2.1.28 | - | -
Benzaldehyde dehydrogenase | H2O + NAD + m-Tolualdehyde <-> 2 H+ + NADH + m-toluate | cytosol | 1.2.1.28 | - | -

Genes: CP038020_1_1807, CP038020_1_1731